Respiration in Pseudomonas stutzeri T13
Subsystem of AGORA2 Pseudomonas stutzeri T13, a genome-scale metabolic model of Pseudomonas stutzeri T13, version 2.01. It holds 25 reactions and 20 genes.
Reactions are grouped by the subsystem they have in other AGORA2 strains.

- ADP [cytoplasm] + 4 H+ [periplasm] + phosphate [cytoplasm] → ATP [cytoplasm] + H2O [cytoplasm] + 3 H+ [cytoplasm]. ATP synthase (four protons for one ATP), periplasmatic, no gene assigned.
- 2 Ferrocytochrome C + 2 H+ + 0.5 O2 → 2 Ferricytochrome c + H2O in the cytoplasm. cytochrome-c oxidase (2 protons) (EC 1.9.3.1), encoded by B319_RS0106720 or B319_RS0121955 or B319_RS0118420 or B319_RS0122015 or B319_RS0121960 or B319_RS0106715 or B319_RS0122010 or B319_RS0122005 or B319_RS0118415 or B319_RS0100460 or B319_RS0122000 or B319_RS0106705 or B319_RS0121960.
- 2 Ferrocytochrome C [cytoplasm] + 6 H+ [cytoplasm] + 0.5 O2 [cytoplasm] → 2 Ferricytochrome c [cytoplasm] + H2O [cytoplasm] + 4 H+ [periplasm]. cytochrome-c oxidase (H+/e- = 2), periplasmatic, no gene assigned.
- 2 H+ [cytoplasm] + 0.5 O2 [cytoplasm] + Ubiquinol-8 [cytoplasm] → H2O [cytoplasm] + 2 H+ [periplasm] + Ubiquinone-8 [cytoplasm]. cytochrome oxidase bd (ubiquinol-8: 2 protons), periplasmatic, no gene assigned.
- Formate [cytoplasm] + 3 H+ [cytoplasm] + Ubiquinone-8 [cytoplasm] → CO2 [cytoplasm] + 2 H+ [periplasm] + Ubiquinol-8 [cytoplasm]. formate dehydrogenase (quinone-8: 2 protons), periplasmatic, no gene assigned.
- Reduced FMN + Isethionic acid + O2 → FMN + glycolaldehyde + H2O + H+ + Sulfite in the cytoplasm. FMNH2-dependent monooxygenase (EC 1.14.14.5), encoded by B319_RS0120430.
- Reduced FMN + methanesulfonate + O2 → formaldehyde + FMN + H2O + H+ + Sulfite in the cytoplasm. FMNH2-dependent monooxygenase (methanesulfonate) (EC 1.14.14.34, 1.14.14.5, 1.14.14.), encoded by B319_RS0120430.
- ethanesulfonate + Reduced FMN + O2 → Acetaldehyde + FMN + H2O + H+ + Sulfite in the cytoplasm. FMNH2-dependent monooxygenase (ethanesulfonate), encoded by B319_RS0120430.
- butanesulfonate + Reduced FMN + O2 → Butanal + FMN + H2O + H+ + Sulfite in the cytoplasm. FMNH2-dependent monooxygenase (butanesulfonate) (EC 1.14.14.5), encoded by B319_RS0120430.
- Reduced FMN + hexanesulfonate + O2 → FMN + H2O + H+ + hexanal + Sulfite in the cytoplasm. FMN-dependent monooxygenase (hexanesulfonate), encoded by B319_RS0120430.
- Reduced FMN + O2 + sulfoacetate → FMN + glyoxylate + H2O + H+ + Sulfite in the cytoplasm. FMNH2-dependent monooxygenase (sulfoacetate), encoded by B319_RS0120430.
- Reduced ferredoxin + NADP+ ⇌ Oxidized ferredoxin + H+ + NADPH in the cytoplasm. ferredoxin oxidoreductase (EC 1.18.1.2), encoded by B319_RS0117290 or B319_RS0110095.
- Hydrogen [cytoplasm] + 2 H+ [cytoplasm] + Ubiquinone-8 [cytoplasm] → 2 H+ [periplasm] + Ubiquinol-8 [cytoplasm]. hydrogenase (ubiquinone-8: 2 protons), periplasmatic, no gene assigned.
- H+ + NADH + Ubiquinone-8 → NAD+ + Ubiquinol-8 in the cytoplasm. NADH dehydrogenase (ubiquinone-8 ) (EC 1.6.5.3), encoded by B319_RS0100925.
- 4.5 H+ [cytoplasm] + NADH [cytoplasm] + Ubiquinone-8 [cytoplasm] → 3.5 H+ [periplasm] + NAD+ [cytoplasm] + Ubiquinol-8 [cytoplasm]. NADH dehydrogenase (ubiquinone-8 & 3.5 protons), periplasmatic, no gene assigned.
- 2-Demethylmenaquinone 8 + H+ + NADH → 2-Demethylmenaquinol 8 + NAD+ in the cytoplasm. NADH dehydrogenase (demethylmenaquinone-8 & 0 protons) (EC 1.6.5.3), encoded by B319_RS0100925.
- 2 H+ [cytoplasm] + Nitrate [cytoplasm] + Ubiquinol-8 [cytoplasm] → H2O [cytoplasm] + 2 H+ [periplasm] + Nitrite [cytoplasm] + Ubiquinone-8 [cytoplasm]. Nitrate reductase (Ubiquinol-8), periplasmatic, no gene assigned.
- 5 H+ + 3 NADH + Nitrite → 2 H2O + 3 NAD+ + Ammonium in the cytoplasm. nitrite Reductase (NADH) (EC 1.7.1.15), encoded by 1210443.6.1571_49.peg or 1210443.6.1572_52.peg or 1210443.6.1915_49.peg or 1210443.6.1916_52.peg.
- 5 H+ + 3 NADPH + Nitrite → 2 H2O + 3 NADP+ + Ammonium in the cytoplasm. Nitrite reductase (NADP) (EC 1.7.1.4), encoded by 1210443.6.1571_49.peg or 1210443.6.1572_52.peg or 1210443.6.1915_49.peg or 1210443.6.1916_52.peg.
- Nitrate [periplasm] + Ubiquinol-8 [cytoplasm] → H2O [periplasm] + Nitrite [periplasm] + Ubiquinone-8 [cytoplasm]. Respiratory nitrate reductase, periplasmic (Ubiquinol), periplasmatic, no gene assigned.
- 4 H+ [cytoplasm] + Menaquinol 8 [cytoplasm] + 0.5 O2 [cytoplasm] → H2O [cytoplasm] + 4 H+ [periplasm] + Menaquinone 8 [cytoplasm]. Cytochrome oxidase, proton pump (Menaquinol), periplasmatic, no gene assigned.
- H+ + Menaquinone 8 + NADH → Menaquinol 8 + NAD+ in the cytoplasm. NADH dehydrogenase (menaquinone-8 & 0 protons) (EC 1.6.5.3), encoded by B319_RS0100925.
- 2 H+ [cytoplasm] + Menaquinol 8 [cytoplasm] + 0.5 O2 [cytoplasm] → H2O [cytoplasm] + 2 H+ [periplasm] + Menaquinone 8 [cytoplasm]. cytochrome oxidase bd (menaquinol-8: 2 protons), periplasmatic, no gene assigned.
- 2 H+ [cytoplasm] + Menaquinol 8 [cytoplasm] + Nitrate [cytoplasm] → H2O [cytoplasm] + 2 H+ [periplasm] + Menaquinone 8 [cytoplasm] + Nitrite [cytoplasm]. Nitrate reductase (Menaquinol-8), periplasmatic, no gene assigned.
- Menaquinol 8 [cytoplasm] + Nitrate [periplasm] → H2O [periplasm] + Menaquinone 8 [cytoplasm] + Nitrite [periplasm]. Respiratory nitrate reductase, periplasmic (Menaquinol), periplasmatic, no gene assigned.

Genes: B319_RS0106720, B319_RS0121955, B319_RS0118420, B319_RS0122015, B319_RS0121960, B319_RS0106715, B319_RS0122010, B319_RS0122005, B319_RS0118415, B319_RS0100460, B319_RS0122000, B319_RS0106705, B319_RS0120430, B319_RS0117290, B319_RS0110095, B319_RS0100925, 1210443.6.1571_49.peg, 1210443.6.1572_52.peg, 1210443.6.1915_49.peg, 1210443.6.1916_52.peg